Ubiquinone Biosynthesis in Komagataella phaffii GS115
Subsystem of modelPP_PH20 (edkerk/pcSecYeastSpecies), a genome-scale metabolic model of Komagataella phaffii GS115. It holds 5 reactions.
The model file names no subsystems; reactions are grouped by the subsystem or pathway that their identifiers have in BiGG, VMH, KEGG or MetaCyc, so a group may be only a fragment of its pathway.

1. 3-(4-hydroxyphenyl-)lactate formation (34HPLFM), EC 1.1.1.222, 1.1.1.237
   H+ + NADH + 3-(4-Hydroxyphenyl)pyruvate => NAD+ + 3-(4-Hydroxyphenyl)lactate  (mitochondrion)

2. 4-hydroxycinnamate formation (T4HCINNMFM), EC 4.2.1.-
   3-(4-Hydroxyphenyl)lactate => H2O + trans-4-Hydroxycinnamate  (mitochondrion)

3. p-coumaroyl-CoA formation (COUCOAFm), EC 6.2.1.12
   ATP + CoA + trans-4-Hydroxycinnamate => Diphosphate + AMP + p-coumaroyl-CoA  (mitochondrion)

4. 4-hydroxybenzoyl-CoA formation (4HBZCOAFm)
   H2O + NAD+ + CoA + p-coumaroyl-CoA => H+ + NADH + Acetyl-CoA + 4-hydroxybenzoyl-CoA  (mitochondrion)

5. 4-hydroxybenzoate formation (4HBZFm), EC 3.1.2.23
   H2O + 4-hydroxybenzoyl-CoA => H+ + CoA + 4-Hydroxybenzoate  (mitochondrion)